Phenylalanine, tyrosine and tryptophan biosynthesis in Neisseria meningitidis M7124
Subsystem of 1095685.4 (emmamglass/PATHGENN), a genome-scale metabolic model of Neisseria meningitidis M7124. It holds 19 reactions and 23 genes.
The model file names no subsystems; reactions are grouped by the subsystem or pathway that their identifiers have in BiGG, VMH, KEGG or MetaCyc, so a group may be only a fragment of its pathway.
The model names genes by KEGG entries, such as dho:Dia5BBH33_14200. These are probably homologs, not this organism's own genes.

- Pretyrosine + H+ -> L-Phenylalanine + H2O + CO2 in the cytosol. L-Arogenate hydro-lyase (decarboxylating) (EC 4.2.1.51, 4.2.1.91), encoded by dho:Dia5BBH33_14200 or nmi:NMO_1595 or bbay:A4V04_08065.
- Shikimate + ATP <-> 3-phosphoshikimate + ADP + H+ in the cytosol. ATP:shikimate 3-phosphotransferase (EC 2.7.1.71), encoded by nmd:NMBG2136_0406.
- Phosphoenolpyruvate + 3-phosphoshikimate -> 5-O--1-Carboxyvinyl-3-phosphoshikimate + Phosphate in the cytosol. 3-Phosphoshikimate 1-Carboxyvinyltransferase (EC 2.5.1.19), encoded by ncz:NCTC10294_00499 or nmd:NMBG2136_1322.
- 5-O--1-Carboxyvinyl-3-phosphoshikimate -> Phosphate + Chorismate in the cytosol. Chorismate Synthase (EC 4.2.3.5), encoded by nmc:NMC1598.
- Chorismate + L-Glutamine -> Pyruvate + L-Glutamate + H+ + Anthranilate in the cytosol. ANS (EC 4.1.3.27), encoded by nmc:NMC0947 or nmd:NMBG2136_1001.
- Anthranilate + PRPP -> N-5-phosphoribosyl-anthranilate + PPi + H+ in the cytosol. ANPRT (EC 2.4.2.18), encoded by nme:NMB0967 or aat:D11S_1373 or daa:AKL17_1428.
- N-5-phosphoribosyl-anthranilate <-> 1-(2-carboxyphenylamino)-1-deoxyribulose 5-phosphate in the cytosol. Pra Isomerase (EC 5.3.1.24), encoded by nmd:NMBG2136_0636.
- 1-(2-carboxyphenylamino)-1-deoxyribulose 5-phosphate + H+ -> Indoleglycerol phosphate + H2O + CO2 in the cytosol. 1-(2-Carboxyphenylamino)-1-deoxy-D-ribulose-5-phosphate (EC 4.1.1.48), encoded by nmc:NMC0270.
- Indoleglycerol phosphate <-> indol + Glyceraldehyde3-phosphate in the cytosol. (1S,2R)-1-C-(Indol-3-Yl)Glycerol 3-Phosphate D-Glyceraldehyde-3-Phosphate-Lyase (EC 4.1.2.8, 4.2.1.20), encoded by nmq:NMBM04240196_1467 or nmm:NMBM01240149_1415.
- L-Serine + indol -> L-Tryptophan + H2O in the cytosol. L-Serine hydro-lyase (adding indoleglycerol-phosphate) (EC 4.2.1.122, 4.2.1.20), encoded by nmq:NMBM04240196_1467 or nmm:NMBM01240149_1415.
- NH3 + Chorismate -> H2O + Pyruvate + H+ + Anthranilate in the cytosol. Chorismate Pyruvate-Lyase (Amino-Accepting; Anthranilate-Forming) (EC 4.1.3.27), encoded by nmc:NMC0947 or nmd:NMBG2136_1001.
- Chorismate -> Prephenate in the cytosol. Chorismate Mutase (EC 5.4.99.5), encoded by nmi:NMO_1595.
- Prephenate + H+ -> Phenylpyruvate + H2O + CO2 in the cytosol. Prephenate Dehydratase (EC 4.2.1.51, 4.2.1.91), encoded by dho:Dia5BBH33_14200 or nmi:NMO_1595 or bbay:A4V04_08065.
- NAD + Prephenate -> NADH + CO2 + p-hydroxyphenylpyruvate in the cytosol. Prephenate Dehydrogenase (EC 1.3.1.12), encoded by nmp:NMBB_0484.
- Oxaloacetate + Pretyrosine <-> L-Aspartate + Prephenate in the cytosol. L-arogenate:2-oxoglutarate aminotransferase (EC 2.6.1.57, 2.6.1.78), encoded by nmd:NMBG2136_1554.
- D-Erythrose4-phosphate + H2O + Phosphoenolpyruvate -> Phosphate + DAHP in the cytosol. Dahpsyn-Rxn.N (EC 2.5.1.54, 4.1.2.15), encoded by nmp:NMBB_0340.
- DAHP -> 5-Dehydroquinate + Phosphate in the cytosol. 3-Dehydroquinate-Synthase-Rxn.D (EC 4.2.3.4), encoded by nme:NMB1814.
- 5-Dehydroquinate <-> H2O + 3-Dehydroshikimate in the cytosol. 3-DEHYDROQUINATE-DEHYDRATASE-RXN (EC 4.2.1.10), encoded by nmc:NMC1383.
- NADP + Shikimate <-> 3-Dehydroshikimate + NADPH + H+ in the cytosol. Shikimate 5-Dehydrogenase (EC 1.1.1.25, 1.1.1.282), encoded by ptp:RCA23_c30470 or nmc:NMC1810.